One subsystem of Gut microbiome atlas model msp_0244, a genome-scale metabolic model of [Ruminococcus] sp. CAG:60 / Blautia sp. 2789STDY5608836 (metagenomic species pangenome msp_0244): 20 reactions.
The model file names no subsystems; reactions are grouped by the subsystem or pathway that their identifiers have in BiGG, VMH, KEGG or MetaCyc, so a group may be only a fragment of its pathway.

- H2O + Chitobiose → 2 N-Acetyl-D-glucosamine in the cytosol. Hexosaminidase (EC 3.2.1.52), no gene assigned.
- H+ + N-Acetyl-D-glucosamine + Protein N-pros-phosphohistidine → N-Acetyl-D-glucosamine 6-phosphate + Protein histidine in the cytosol. Protein-N(pai)-phosphohistidine:sugar N(pai)-phosphotransferase (EC 2.7.1.69), no gene assigned.
- H2O + N-Acetyl-D-glucosamine 6-phosphate → Acetate + D-Glucosamine phosphate in the cytosol. N-Acetyl-D-glucosamine-6-phosphate amidohydrolase (EC 3.5.1.25), no gene assigned.
- H2O + D-Glucosamine phosphate ⇌ NH3 + D-fructose-6-phosphate in the cytosol. D-Glucosamine-6-phosphate ketol-isomerase(deaminating) (EC 3.5.99.6), no gene assigned.
- D-Glucosamine1-phosphate ⇌ D-Glucosamine phosphate in the cytosol. D-Glucosamine 1-phosphate 1,6-phosphomutase (EC 5.4.2.10, 5.4.2.2), no gene assigned.
- N-Acetyl-D-glucosamine 6-phosphate ⇌ N-Acetylmannosamine 6-phosphate in the cytosol. N-Acetyl-D-glucosamine 6-phosphate 2-epimerase (EC 5.1.3.9), no gene assigned.
- H2O + Phosphoenolpyruvate + N-Acetylmannosamine 6-phosphate → Phosphate + H+ + N-Acetylneuraminate 9-phosphate in the cytosol. N-Acetylneuraminate 9-phosphate pyruvate-lyase (EC 2.5.1.56, 2.5.1.57), no gene assigned.
- ATP + D-Galacturonate → ADP + D-Galacturonate 1-phosphate in the cytosol. ATP:D-galacturonate 1-phosphotransferase (EC 2.7.1.44), no gene assigned.
- CTP + NeuNGc → PPi + CMP-NeuNGc in the cytosol. CTP:N-acylneuraminate cytidylyltransferase (EC 2.7.7.43), no gene assigned.
- Acetyl-CoA + D-Glucosamine1-phosphate → CoA + H+ + N-Acetyl-D-glucosamine1-phosphate in the cytosol. Acetyl-CoA:D-glucosamine-1-phosphate N-acetyltransferase (EC 2.3.1.157, 2.3.1.4), no gene assigned.
- UTP + N-Acetyl-D-glucosamine1-phosphate ⇌ PPi + UDP-N-acetylglucosamine in the cytosol. UTP:N-acetyl-alpha-D-glucosamine-1-phosphate uridylyltransferase (EC 2.7.7.23), no gene assigned.
- UDP-N-acetylglucosamine ⇌ UDP-N-acetyl-D-mannosamine in the cytosol. UDP-N-acetyl-D-glucosamine 2-epimerase (EC 5.1.3.14), no gene assigned.
- H2O + UDP-N-acetyl-D-mannosamine → UDP + N-Acetyl-D-mannosamine in the cytosol. rxn01953 (EC 3.1.4.-, 5.1.3.14), no gene assigned.
- H2O + Phosphoenolpyruvate + N-Acetyl-D-mannosamine → Phosphate + H+ + Neu5Ac in the cytosol. N-Acetylneuraminate pyruvate-lyase (pyruvate-phosphorylating) (EC 2.5.1.56, 4.1.3.19), no gene assigned.
- CTP + Neu5Ac → PPi + CMP-N-acetylneuraminate in the cytosol. CTP:N-acylneuraminate cytidylyltransferase (EC 2.7.7.43), no gene assigned.
- Neu5Ac ⇌ Pyruvate + N-Acetyl-D-mannosamine in the cytosol. N-Acetylneuraminate pyruvate-lyase (EC 4.1.3.3), no gene assigned.
- UDP-N-acetylglucosamine + Phosphoenolpyruvate ⇌ Phosphate + H+ + UDP-N-acetylglucosamine enolpyruvate in the cytosol. Phosphoenolpyruvate:UDP-N-acetyl-D-glucosamine (EC 2.5.1.7), no gene assigned.
- NADH + H+ + UDP-N-acetylglucosamine enolpyruvate → NAD + UDP-MurNAc in the cytosol. UDP-N-acetylmuramate:NADP+ oxidoreductase (EC 1.1.1.158), no gene assigned.
- NADPH + H+ + UDP-N-acetylglucosamine enolpyruvate → NADP + UDP-MurNAc in the cytosol. UDP-N-acetylmuramate:NADP+ oxidoreductase (EC 1.1.1.158), no gene assigned.
- H2O + 2 NAD + UDP-N-acetyl-D-galactosamine → 2 NADH + 3 H+ + UDP-N-acetyl-D-galactosaminuronic acid in the cytosol. rxn04703 (EC 1.1.1.-), no gene assigned.

Subsystem: Amino sugar and nucleotide sugar metabolism